Biosynthesis of type II polyketide products in Hirschia baltica (strain ATCC 49814 / DSM 5838 / IFAM 1418)
Subsystem of Path2Models BMID000000140420, a genome-scale metabolic model of Hirschia baltica (strain ATCC 49814 / DSM 5838 / IFAM 1418). It holds 1 reaction and 2 genes.
The model assigns no subsystems; reactions are grouped by the KEGG pathway of their KEGG reaction, so a group may be only a fragment of its pathway. Arrows are two-way because the pipeline did not curate directions.

reaction | equation | compartment | EC | gene rule | PMID
FMNH2:NAD+ oxidoreductase | 2 H(+) + NADH(2-) + flavin mononucleotide <-> FMNH2 + NAD(+) | intracellular | 1.5.1.-, 1.5.1.29, 1.5.1.39, 1.5.1.41, 1.5.1.42 | MetaCyc_GHMV_430_MONOMER or MetaCyc_GHMV_2877_MONOMER | -

Genes: MetaCyc_GHMV_430_MONOMER, MetaCyc_GHMV_2877_MONOMER